Biosynthesis of cofactors - Thiosulfatimonas sediminis (part 2 of 2)
KEGG pathway tse01240
Organism: Thiosulfatimonas sediminis (Prokaryotes > Bacteria > other Gammaproteobacteria > Thiosulfatimonas)
Derived from the reference map by orthology, which does not show that the pathway is active here.

## Riboflavin biosynthesis, plants and bacteria, GTP => riboflavin/FMN/FAD (module M00125, partly present)
6. 5-Amino-6-(1-D-ribitylamino)uracil + L-3,4-Dihydroxybutan-2-one 4-phosphate => 6,7-Dimethyl-8-(D-ribityl)lumazine. 5-Amino-6-(1-D-ribitylamino)uracil + L-3,4-Dihydroxybutan-2-one 4-phosphate <=> 6,7-Dimethyl-8-(D-ribityl)lumazine + 2 H2O + Orthophosphate (R04457, EC 2.5.1.78). Catalysed by 6,7-dimethyl-8-ribityllumazine synthase: ribH (THMIRHAS_10760).
7. 6,7-Dimethyl-8-(D-ribityl)lumazine => Riboflavin. 2 6,7-Dimethyl-8-(D-ribityl)lumazine <=> Riboflavin + 5-Amino-6-(1-D-ribitylamino)uracil (R00066, EC 2.5.1.9). Catalysed by riboflavin synthase: THMIRHAS_10740.
8. Riboflavin => FMN. ATP + Riboflavin <=> ADP + FMN (R00549, EC 2.7.1.26). Catalysed by riboflavin kinase / FMN adenylyltransferase: ribF (THMIRHAS_20770).
9. FMN => FAD. ATP + FMN <=> Diphosphate + FAD (R00161, EC 2.7.7.2). Catalysed by riboflavin kinase / FMN adenylyltransferase: ribF.

## Ubiquinone biosynthesis, prokaryotes, chorismate (+ polyprenyl-PP) => ubiquinol (module M00117, partly present)
1. Chorismate <=> 4-Hydroxybenzoate. 4-Hydroxybenzoate + Pyruvate <=> Chorismate (R01302, EC 4.1.3.40). Catalysed by chorismate lyase: ubiC (THMIRHAS_24640).
2. 4-Hydroxybenzoate + all-trans-Polyprenyl diphosphate => 4-Hydroxy-3-polyprenylbenzoate. all-trans-Polyprenyl diphosphate + 4-Hydroxybenzoate <=> 4-Hydroxy-3-polyprenylbenzoate + Diphosphate (R05000, EC 2.5.1.39). Catalysed by 4-hydroxybenzoate polyprenyltransferase: ubiA (THMIRHAS_24670).
3. 4-Hydroxy-3-polyprenylbenzoate => 2-Polyprenylphenol. Reaction R04985. No gene is listed for this step.
4. 2-Polyprenylphenol => 2-Polyprenyl-6-hydroxyphenol. 2-Polyprenylphenol + NADPH + H+ + Oxygen <=> 2-Polyprenyl-6-hydroxyphenol + NADP+ + H2O (R08768, EC 1.14.13.240). Catalysed by 2-polyprenylphenol 6-hydroxylase: visC (THMIRHAS_10500).
5. 2-Polyprenyl-6-hydroxyphenol => 2-Polyprenyl-6-methoxyphenol. 2-Polyprenyl-6-hydroxyphenol + S-Adenosyl-L-methionine <=> 2-Polyprenyl-6-methoxyphenol + S-Adenosyl-L-homocysteine (R08769, EC 2.1.1.222). Catalysed by 2-polyprenyl-6-hydroxyphenyl methylase / 3-demethylubiquinone-9 3-methyltransferase: ubiG (THMIRHAS_13680).
6. 2-Polyprenyl-6-methoxyphenol => 2-Methoxy-6-all-trans-polyprenyl-1,4-benzoquinol. 2-Polyprenyl-6-methoxyphenol + Oxygen <=> 2-Methoxy-6-all-trans-polyprenyl-1,4-benzoquinol + H2O (R12658, EC 1.14.13.-). Catalysed by 2-octaprenyl-6-methoxyphenol hydroxylase: THMIRHAS_10490.
7. 2-Methoxy-6-all-trans-polyprenyl-1,4-benzoquinol => 5-Methoxy-2-methyl-3-(all-trans-polyprenyl)benzene-1,4-diol. S-Adenosyl-L-methionine + 2-Methoxy-6-all-trans-polyprenyl-1,4-benzoquinol <=> S-Adenosyl-L-homocysteine + 5-Methoxy-2-methyl-3-(all-trans-polyprenyl)benzene-1,4-diol (R09737, EC 2.1.1.201). Catalysed by demethylmenaquinone methyltransferase / 2-methoxy-6-polyprenyl-1,4-benzoquinol methylase: ubiE (THMIRHAS_04370).
8. 5-Methoxy-2-methyl-3-(all-trans-polyprenyl)benzene-1,4-diol => 3-Demethylubiquinol. Reaction R12067. No gene is listed for this step.
9. 3-Demethylubiquinol => Ubiquinol. S-Adenosyl-L-methionine + 3-Demethylubiquinol <=> S-Adenosyl-L-homocysteine + Ubiquinol (R12657, EC 2.1.1.64). Catalysed by 2-polyprenyl-6-hydroxyphenyl methylase / 3-demethylubiquinone-9 3-methyltransferase: ubiG.

## Tetrahydrofolate biosynthesis, mediated by ribA and trpF, GTP => THF (module M00840, partly present)
1. GTP => 2,5-Diamino-6-(5-phospho-D-ribosylamino)pyrimidin-4(3H)-one. Reaction R00425 (ribB), as in step 1 of module M00125.
2. 2,5-Diamino-6-(5-phospho-D-ribosylamino)pyrimidin-4(3H)-one => Dihydroneopterin phosphate. Reaction R11072. No gene is listed for this step.
3. Dihydroneopterin phosphate => 7,8-Dihydroneopterin. Reaction R04621. No gene is listed for this step.
4. 7,8-Dihydroneopterin => 6-(Hydroxymethyl)-7,8-dihydropterin. 7,8-Dihydroneopterin <=> Glycolaldehyde + 6-(Hydroxymethyl)-7,8-dihydropterin (R03504, EC 4.1.2.25). Catalysed by 7,8-dihydroneopterin aldolase/epimerase/oxygenase: THMIRHAS_21140.
5. 6-(Hydroxymethyl)-7,8-dihydropterin => 6-Hydroxymethyl-7,8-dihydropterin diphosphate. ATP + 6-(Hydroxymethyl)-7,8-dihydropterin <=> AMP + 6-Hydroxymethyl-7,8-dihydropterin diphosphate (R03503, EC 2.7.6.3). Catalysed by 2-amino-4-hydroxy-6-hydroxymethyldihydropteridine diphosphokinase: folK (THMIRHAS_08490).
6. From the product of step 4: 6-(Hydroxymethyl)-7,8-dihydropterin => Dihydropteroate. 6-(Hydroxymethyl)-7,8-dihydropterin + 4-Aminobenzoate <=> Dihydropteroate + H2O (R03066, EC 2.5.1.15). Catalysed by dihydropteroate synthase: THMIRHAS_17430.
7. From the product of step 5: 6-Hydroxymethyl-7,8-dihydropterin diphosphate => Dihydropteroate. 6-Hydroxymethyl-7,8-dihydropterin diphosphate + 4-Aminobenzoate <=> Diphosphate + Dihydropteroate (R03067, EC 2.5.1.15). Catalysed by dihydropteroate synthase: THMIRHAS_17430.
8. Dihydropteroate => Dihydrofolate. ATP + Dihydropteroate + L-Glutamate <=> ADP + Orthophosphate + Dihydrofolate (R02237, EC 6.3.2.12, 6.3.2.17). Catalysed by dihydrofolate synthase / folylpolyglutamate synthase: folC (THMIRHAS_17500).
9. Dihydrofolate <=> Tetrahydrofolate. Tetrahydrofolate + NAD+ <=> Dihydrofolate + NADH + H+ (R00936, EC 1.5.1.3). Catalysed by dihydrofolate reductase: THMIRHAS_19180. Alternatively: Tetrahydrofolate + NADP+ <=> Dihydrofolate + NADPH + H+ (R00939, EC 1.5.1.3). Catalysed by dihydrofolate reductase: THMIRHAS_19180.

## Thiamine biosynthesis, prokaryotes, AIR (+ DXP/glycine) => TMP/TPP (module M00895, partly present)
1. Sulfur-carrier protein => Adenylyl-[sulfur-carrier protein]. Reaction R07459. No gene is listed for this step.
2. Adenylyl-[sulfur-carrier protein] => Thiocarboxy-[sulfur-carrier protein]. [Enzyme]-S-sulfanylcysteine + Adenylyl-[sulfur-carrier protein] + Reduced acceptor <=> AMP + Thiocarboxy-[sulfur-carrier protein] + [Enzyme]-cysteine + Acceptor (R07461, EC 2.8.1.4). Catalysed by tRNA uracil 4-sulfurtransferase: thiI (THMIRHAS_08580).
3. New starting compound: Glycine => Iminoglycine. Glycine + Oxygen <=> Iminoglycine + Hydrogen peroxide (R07463, EC 1.4.3.19). Catalysed by glycine oxidase: THMIRHAS_12200.
4. 1-Deoxy-D-xylulose 5-phosphate + Iminoglycine + Thiocarboxy-[sulfur-carrier protein] => 2-[(2R,5Z)-2-Carboxy-4-methylthiazol-5(2H)-ylidene]ethyl phosphate. 1-Deoxy-D-xylulose 5-phosphate + Iminoglycine + Thiocarboxy-[sulfur-carrier protein] <=> 2-[(2R,5Z)-2-Carboxy-4-methylthiazol-5(2H)-ylidene]ethyl phosphate + Sulfur-carrier protein + 2 H2O (R10247, EC 2.8.1.10). Catalysed by thiazole synthase: thiG (THMIRHAS_12220).
5. 2-[(2R,5Z)-2-Carboxy-4-methylthiazol-5(2H)-ylidene]ethyl phosphate => 2-(2-Carboxy-4-methylthiazol-5-yl)ethyl phosphate. Reaction R09977. No gene is listed for this step.
6. New starting compound: Aminoimidazole ribotide => 4-Amino-2-methyl-5-(phosphooxymethyl)pyrimidine. Aminoimidazole ribotide + S-Adenosyl-L-methionine <=> 4-Amino-2-methyl-5-(phosphooxymethyl)pyrimidine + 5'-Deoxyadenosine + L-Methionine + Formate + CO (R03472, EC 4.1.99.17). Catalysed by phosphomethylpyrimidine synthase: thiC (THMIRHAS_12190).
7. 4-Amino-2-methyl-5-(phosphooxymethyl)pyrimidine => 4-Amino-5-hydroxymethyl-2-methylpyrimidine diphosphate. ATP + 4-Amino-2-methyl-5-(phosphooxymethyl)pyrimidine <=> ADP + 4-Amino-5-hydroxymethyl-2-methylpyrimidine diphosphate (R04509, EC 2.7.4.7). Catalysed by hydroxymethylpyrimidine/phosphomethylpyrimidine kinase: THMIRHAS_01380.
8. 4-Amino-5-hydroxymethyl-2-methylpyrimidine diphosphate + 2-(2-Carboxy-4-methylthiazol-5-yl)ethyl phosphate => Thiamin monophosphate. 4-Amino-5-hydroxymethyl-2-methylpyrimidine diphosphate + 2-(2-Carboxy-4-methylthiazol-5-yl)ethyl phosphate <=> Thiamin monophosphate + Diphosphate + CO2 (R10712, EC 2.5.1.3). Catalysed by thiamine-phosphate pyrophosphorylase: thiE (THMIRHAS_10330).
9. Thiamin monophosphate => Thiamin diphosphate. ATP + Thiamin monophosphate <=> ADP + Thiamin diphosphate (R00617, EC 2.7.4.16). Catalysed by thiamine-monophosphate kinase: thiL (THMIRHAS_10780).

## De novo pyrimidine biosynthesis, glutamine (+ PRPP) => UMP (module M00051, partly present)
1. L-Glutamine => Carbamoyl phosphate. 2 ATP + L-Glutamine + HCO3- + H2O <=> 2 ADP + Orthophosphate + L-Glutamate + Carbamoyl phosphate (R00575, EC 6.3.5.5). Catalysed by carbamoyl-phosphate synthase large subunit: carB (THMIRHAS_16100); carbamoyl-phosphate synthase small subunit: carA (THMIRHAS_16110).
2. Carbamoyl phosphate => N-Carbamoyl-L-aspartate. Carbamoyl phosphate + L-Aspartate <=> Orthophosphate + N-Carbamoyl-L-aspartate (R01397, EC 2.1.3.2). Catalysed by aspartate carbamoyltransferase catalytic subunit: pyrB (THMIRHAS_21340).
3. N-Carbamoyl-L-aspartate => (S)-Dihydroorotate. (S)-Dihydroorotate + H2O <=> N-Carbamoyl-L-aspartate (R01993, EC 3.5.2.3). Catalysed by dihydroorotase: pyrC (THMIRHAS_21350), THMIRHAS_22520.
4. (S)-Dihydroorotate => Orotate. (S)-Dihydroorotate + NAD+ <=> Orotate + H+ + NADH (R01869, EC 1.3.1.14). Catalysed by dihydroorotate dehydrogenase electron transfer subunit: THMIRHAS_21360; dihydroorotate dehydrogenase (NAD+) catalytic subunit: pyrD (THMIRHAS_23260).
5. Orotate + 5-Phospho-alpha-D-ribose 1-diphosphate => Orotidine 5'-phosphate. Orotidine 5'-phosphate + Diphosphate <=> Orotate + 5-Phospho-alpha-D-ribose 1-diphosphate (R01870, EC 2.4.2.10). Catalysed by orotate phosphoribosyltransferase: pyrE (THMIRHAS_22600).
6. Orotidine 5'-phosphate => UMP. Orotidine 5'-phosphate <=> UMP + CO2 (R00965, EC 4.1.1.23). Catalysed by orotidine-5'-phosphate decarboxylase: pyrF (THMIRHAS_13570).

## Pyridoxal phosphate biosynthesis, erythrose-4P => pyridoxal-P (module M00124, partly present)
1. D-Erythrose 4-phosphate <=> 4-Phospho-D-erythronate. Reaction R01825. No gene is listed for this step.
2. 4-Phospho-D-erythronate <=> 2-Oxo-3-hydroxy-4-phosphobutanoate. 4-Phospho-D-erythronate + NAD+ <=> 2-Oxo-3-hydroxy-4-phosphobutanoate + NADH + H+ (R04210, EC 1.1.1.290). Catalysed by erythronate-4-phosphate dehydrogenase: pdxB (THMIRHAS_20340).
3. 2-Oxo-3-hydroxy-4-phosphobutanoate <=> O-Phospho-4-hydroxy-L-threonine. O-Phospho-4-hydroxy-L-threonine + 2-Oxoglutarate <=> 2-Oxo-3-hydroxy-4-phosphobutanoate + L-Glutamate (R05085, EC 2.6.1.52). Catalysed by phosphoserine aminotransferase: serC (THMIRHAS_13660).
4. O-Phospho-4-hydroxy-L-threonine => 2-Amino-3-oxo-4-phosphonooxybutyrate. O-Phospho-4-hydroxy-L-threonine + NAD+ <=> 2-Amino-3-oxo-4-phosphonooxybutyrate + NADH + H+ (R05681, EC 1.1.1.262). Catalysed by 4-hydroxythreonine-4-phosphate dehydrogenase: pdxA (THMIRHAS_07390).
5. 2-Amino-3-oxo-4-phosphonooxybutyrate => 3-Amino-2-oxopropyl phosphate. 2-Amino-3-oxo-4-phosphonooxybutyrate <=> 3-Amino-2-oxopropyl phosphate + CO2 (R07406, EC 1.1.1.262). Catalysed by 4-hydroxythreonine-4-phosphate dehydrogenase: pdxA.
6. 3-Amino-2-oxopropyl phosphate => Pyridoxine phosphate. 3-Amino-2-oxopropyl phosphate + 1-Deoxy-D-xylulose 5-phosphate <=> Pyridoxine phosphate + Orthophosphate + 2 H2O (R05838, EC 2.6.99.2). Catalysed by pyridoxine 5-phosphate synthase: pdxJ (THMIRHAS_14990).
7. Pyridoxine phosphate => Pyridoxal phosphate. Pyridoxine phosphate + Oxygen <=> Hydrogen peroxide + Pyridoxal phosphate (R00278, EC 1.4.3.5). Catalysed by pyridoxamine 5'-phosphate oxidase: pdxH (THMIRHAS_24140).

## Pantothenate biosynthesis, valine/L-aspartate => pantothenate (module M00119, partly present)
1. L-Valine <=> 3-Methyl-2-oxobutanoic acid. L-Valine + 2-Oxoglutarate <=> 3-Methyl-2-oxobutanoic acid + L-Glutamate (R01214, EC 2.6.1.42). Catalysed by branched-chain amino acid aminotransferase: ilvE (THMIRHAS_20030).
2. 3-Methyl-2-oxobutanoic acid => 2-Dehydropantoate. 5,10-Methylenetetrahydrofolate + 3-Methyl-2-oxobutanoic acid + H2O <=> Tetrahydrofolate + 2-Dehydropantoate (R01226, EC 2.1.2.11). Catalysed by 3-methyl-2-oxobutanoate hydroxymethyltransferase: panB2 (THMIRHAS_08500).
3. 2-Dehydropantoate => (R)-Pantoate. Reaction R02472. No gene is listed for this step.
4. New starting compound: L-Aspartate => beta-Alanine. L-Aspartate <=> beta-Alanine + CO2 (R00489, EC 4.1.1.11). Catalysed by aspartate 1-decarboxylase: panD (THMIRHAS_08540).
5. (R)-Pantoate + beta-Alanine => Pantothenate. ATP + (R)-Pantoate + beta-Alanine <=> AMP + Diphosphate + Pantothenate (R02473, EC 6.3.2.1). Catalysed by pantoate--beta-alanine ligase: panC (THMIRHAS_08510).

## C1-unit interconversion, prokaryotes (module M00140, partly present)
1. Tetrahydrofolate => 5,10-Methylenetetrahydrofolate. 5,10-Methylenetetrahydrofolate + Glycine + H2O <=> Tetrahydrofolate + L-Serine (R00945, EC 2.1.2.1). Catalysed by glycine hydroxymethyltransferase: glyA1 (THMIRHAS_10710).
2. 5,10-Methylenetetrahydrofolate <=> 5,10-Methenyltetrahydrofolate. 5,10-Methylenetetrahydrofolate + NADP+ <=> 5,10-Methenyltetrahydrofolate + NADPH (R01220, EC 1.5.1.5). Catalysed by methylenetetrahydrofolate dehydrogenase (NADP+) / methenyltetrahydrofolate cyclohydrolase: folD (THMIRHAS_09790).
3. 5,10-Methenyltetrahydrofolate <=> 10-Formyltetrahydrofolate. 5,10-Methenyltetrahydrofolate + H2O <=> 10-Formyltetrahydrofolate + H+ (R01655, EC 3.5.4.9). Catalysed by methylenetetrahydrofolate dehydrogenase (NADP+) / methenyltetrahydrofolate cyclohydrolase: folD.
4. 10-Formyltetrahydrofolate => Tetrahydrofolate. Reaction R00943. No gene is listed for this step.

## Further reactions
- Hydrogenobyrinate a,c diamide => Cob(II)yrinate a,c diamide. Hydrogenobyrinate a,c diamide + Cobalt ion + ATP + H2O <=> Cob(II)yrinate a,c diamide + Orthophosphate + ADP + H+ (R05227, EC 6.6.1.2). Catalysed by cobaltochelatase CobN: THMIRHAS_24010, THMIRHAS_24030.
- 1,4-Dihydroxy-2-naphthoate + all-trans-Polyprenyl diphosphate => Demethylmenaquinol. all-trans-Polyprenyl diphosphate + 1,4-Dihydroxy-2-naphthoate <=> Demethylmenaquinol + Diphosphate + CO2 (R10757, EC 2.5.1.74). Catalysed by 1,4-dihydroxy-2-naphthoate polyprenyltransferase: THMIRHAS_12000.
- Demethylmenaquinol => Menaquinol. Demethylmenaquinol + S-Adenosyl-L-methionine <=> Menaquinol + S-Adenosyl-L-homocysteine (R09736, EC 2.1.1.163). Catalysed by demethylmenaquinone methyltransferase / 2-methoxy-6-polyprenyl-1,4-benzoquinol methylase: ubiE.
- Coproporphyrin III => Fe-coproporphyrin III. Fe-coproporphyrin III + 2 H+ <=> Coproporphyrin III + Fe2+ (R11329, EC 4.99.1.9). Catalysed by protoporphyrin/coproporphyrin ferrochelatase: hemH2.
- D-Glucose 1-phosphate => UDP-glucose. UTP + D-Glucose 1-phosphate <=> Diphosphate + UDP-glucose (R00289, EC 2.7.7.9). Catalysed by UTP--glucose-1-phosphate uridylyltransferase: galU (THMIRHAS_05950).
- UDP-glucose => UDP-glucuronate. UDP-glucose + H2O + 2 NAD+ <=> UDP-glucuronate + 2 NADH + 2 H+ (R00286, EC 1.1.1.22). Catalysed by UDPglucose 6-dehydrogenase: ugd (THMIRHAS_05930), THMIRHAS_06350.
- 8-Amino-7-(carboxyamino)nonanoate => Dethiobiotin. 8-Amino-7-(carboxyamino)nonanoate + ATP <=> Dethiobiotin + ADP + Orthophosphate (R12934, EC 6.3.3.3). Catalysed by dethiobiotin synthetase: bioD.
- 4-Amino-4-deoxychorismate => 4-Aminobenzoate. 4-Amino-4-deoxychorismate <=> 4-Aminobenzoate + Pyruvate (R05553, EC 4.1.3.38). Catalysed by 4-amino-4-deoxychorismate lyase: pabC (THMIRHAS_16340).
- GTP => 7,8-Dihydroneopterin 3'-triphosphate. GTP + H2O <=> 7,8-Dihydroneopterin 3'-triphosphate + Formate (R00424, EC 3.5.4.16). Catalysed by GTP cyclohydrolase IB: folE2 (THMIRHAS_03420).
- 7,8-Dihydroneopterin 3'-triphosphate => 6-Pyruvoyltetrahydropterin. 7,8-Dihydroneopterin 3'-triphosphate <=> 6-Pyruvoyltetrahydropterin + Triphosphate (R04286, EC 4.2.3.12). Catalysed by 6-pyruvoyltetrahydropterin/6-carboxytetrahydropterin synthase: THMIRHAS_10830.
- 4-Methyl-5-(2-phosphooxyethyl)thiazole + 4-Amino-5-hydroxymethyl-2-methylpyrimidine diphosphate => Thiamin monophosphate. 4-Amino-5-hydroxymethyl-2-methylpyrimidine diphosphate + 4-Methyl-5-(2-phosphooxyethyl)thiazole <=> Diphosphate + Thiamin monophosphate (R03223, EC 2.5.1.3). Catalysed by thiamine-phosphate pyrophosphorylase: thiE.
- NAD+ => NADP+. ATP + NAD+ <=> ADP + NADP+ (R00104, EC 2.7.1.23). Catalysed by NAD+ kinase: nadK (THMIRHAS_16170).
- Dihydrofolate <=> Folate. Dihydrofolate + NAD+ <=> Folate + NADH + H+ (R02235, EC 1.5.1.3). Catalysed by dihydrofolate reductase: THMIRHAS_19180.
- Folate => Tetrahydrofolate. Tetrahydrofolate + 2 NAD+ <=> Folate + 2 NADH + 2 H+ (R00937, EC 1.5.1.3). Catalysed by dihydrofolate reductase: THMIRHAS_19180.
- Tetrahydrofolate <=> THF-L-glutamate. ATP + Tetrahydrofolate + L-Glutamate <=> ADP + Orthophosphate + THF-L-glutamate (R00942, EC 6.3.2.17). Catalysed by dihydrofolate synthase / folylpolyglutamate synthase: folC.
- Folate => Tetrahydrofolate. Tetrahydrofolate + 2 NADP+ <=> Folate + 2 NADPH + 2 H+ (R00940, EC 1.5.1.3). Catalysed by dihydrofolate reductase: THMIRHAS_19180.
- Dihydrofolate <=> Folate. Dihydrofolate + NADP+ <=> Folate + NADPH + H+ (R02236, EC 1.5.1.3). Catalysed by dihydrofolate reductase: THMIRHAS_19180.
- UDP-glucuronate <=> UDP-D-galacturonate (R01385, EC 5.1.3.6). Catalysed by UDP-glucuronate 4-epimerase: uge (THMIRHAS_06370), THMIRHAS_06390.
- 4-Amino-5-hydroxymethyl-2-methylpyrimidine => 4-Amino-2-methyl-5-(phosphooxymethyl)pyrimidine. ATP + 4-Amino-5-hydroxymethyl-2-methylpyrimidine <=> ADP + 4-Amino-2-methyl-5-(phosphooxymethyl)pyrimidine (R03471, EC 2.7.1.49). Catalysed by hydroxymethylpyrimidine/phosphomethylpyrimidine kinase: THMIRHAS_01380.
- Enzyme N6-(dihydrolipoyl)lysine <=> Enzyme N6-(lipoyl)lysine. Enzyme N6-(dihydrolipoyl)lysine + NAD+ <=> Enzyme N6-(lipoyl)lysine + NADH + H+ (R07618, EC 1.8.1.4). Catalysed by dihydrolipoyl dehydrogenase: THMIRHAS_08600, lpdA (THMIRHAS_11470).
- L-Methionine => S-Adenosyl-L-methionine. Orthophosphate + Diphosphate + S-Adenosyl-L-methionine <=> ATP + L-Methionine + H2O (R00177, EC 2.5.1.6). Catalysed by S-adenosylmethionine synthetase: metK (THMIRHAS_21250).
- Cob(I)alamin => Cobamide coenzyme. ATP + Cob(I)alamin <=> Triphosphate + Cobamide coenzyme (R01492, EC 2.5.1.17). Catalysed by cob(I)alamin adenosyltransferase: cobO.
- 5,6,7,8-Tetrahydromethanopterin => Tetrahydrosarcinapterin. ATP + 5,6,7,8-Tetrahydromethanopterin + L-Glutamate <=> ADP + Orthophosphate + Tetrahydrosarcinapterin (R09594, EC 6.3.2.33). Catalysed by tetrahydromethanopterin:alpha-L-glutamate ligase: THMIRHAS_05250.
- 7,8-Dihydrobiopterin => Tetrahydrobiopterin. Tetrahydrobiopterin + NADP+ <=> 7,8-Dihydrobiopterin + NADPH + H+ (R11765, EC 1.5.1.3). Catalysed by dihydrofolate reductase: THMIRHAS_19180.
- THF-polyglutamate <=> THF-polyglutamate. ATP + THF-polyglutamate(n) + L-Glutamate <=> ADP + Orthophosphate + THF-polyglutamate(n+1) (R04241, EC 6.3.2.17). Catalysed by dihydrofolate synthase / folylpolyglutamate synthase: folC.

## Modules complete in this genome
- Adenine ribonucleotide biosynthesis, IMP => ADP,ATP (M00049)
- Pyrimidine ribonucleotide biosynthesis, UMP => UDP/UTP,CDP/CTP (M00052)
- NAD biosynthesis, aspartate => quinolinate => NAD (M00115)
- Glutathione biosynthesis, glutamate => glutathione (M00118)
- Coenzyme A biosynthesis, pantothenate => CoA (M00120)
- Heme biosynthesis, plants and bacteria, glutamate => heme (M00121)
- Cobalamin biosynthesis, cobyrinate a,c-diamide => cobalamin (M00122)
- Biotin biosynthesis, pimeloyl-ACP/CoA => biotin (M00123)
- Pimeloyl-ACP biosynthesis, BioC-BioH pathway, malonyl-ACP => pimeloyl-ACP (M00572)
- Siroheme biosynthesis, glutamyl-tRNA => siroheme (M00846)
- Lipoic acid biosynthesis, plants and bacteria, octanoyl-ACP => dihydrolipoyl-E2/H (M00881)
- Molybdenum cofactor biosynthesis, GTP => molybdenum cofactor (M00880)
